Path2Models BMID000000142588: D-Alanine metabolism
Organism: Terriglobus roseus (strain DSM 18391 / NRRL B-41598 / KBS 63)
2 reactions and 2 genes.
The model assigns no subsystems; reactions are grouped by the KEGG pathway of their KEGG reaction, so a group may be only a fragment of its pathway. Arrows are two-way because the pipeline did not curate directions.

reaction | equation | compartment | EC | gene rule | PMID
D-alanine:D-alanine ligase (ADP-forming) | H(+) + D-alanyl-D-alanine + ADP + phosphate <=> 2 D-alanine zwitterion + ATP | intracellular | 6.3.2.4 | Terro_3949 | -
alanine racemase | D-alanine zwitterion <=> L-alanine zwitterion | intracellular | 5.1.1.1 | Terro_0252 | -

Genes: Terro_3949, Terro_0252